Fatty acid elongation in Lactobacillus crispatus
Subsystem of Lactobacillus crispatus FB049-03 (Tjmoutinho/Lactobacillus), a genome-scale metabolic model of Lactobacillus crispatus. It holds 6 reactions and 1 gene.
The model file names no subsystems; reactions are grouped by the subsystem or pathway that their identifiers have in BiGG, VMH, KEGG or MetaCyc, so a group may be only a fragment of its pathway.

- Acetyl-CoA + Hexanoyl-CoA <-> CoA + 3-Oxooctanoyl-CoA in the cytosol. Hexanoyl-CoA:acetyl-CoA C-acyltransferase (EC 2.3.1.16), encoded by 883094_._3_._peg_._323.
- Acetyl-CoA + Octanoyl-CoA <-> CoA + 3-Oxodecanoyl-CoA in the cytosol. Octanoyl-CoA:acetyl-CoA C-acyltransferase (EC 2.3.1.16), encoded by 883094_._3_._peg_._323.
- Acetyl-CoA + Myristoyl-CoA <-> CoA + 3-Oxopalmitoyl-CoA in the cytosol. myristoyl-CoA:acetylCoA C-myristoyltransferase (EC 2.3.1.155, 2.3.1.16), encoded by 883094_._3_._peg_._323.
- Acetyl-CoA + Decanoyl-CoA <-> CoA + 3-Oxododecanoyl-CoA in the cytosol. Decanoyl-CoA:acetyl-CoA C-acyltransferase (EC 2.3.1.16), encoded by 883094_._3_._peg_._323.
- Acetyl-CoA + Butyryl-CoA <-> CoA + 3-Oxohexanoyl-CoA in the cytosol. butanoyl-CoA:acetyl-CoA C-butanoyltransferase (EC 2.3.1.16, 2.3.1.9), encoded by 883094_._3_._peg_._323 or 883094_._3_._peg_._323.
- Acetyl-CoA + Lauroyl-CoA <-> CoA + 3-Oxotetradecanoyl-CoA in the cytosol. Lauroyl-CoA:acetyl-CoA C-acyltransferase (EC 2.3.1.16), encoded by 883094_._3_._peg_._323.